Pathway: Metabolic pathways - Arthrobacter sp. Hiyo8 (part 2 of 7)
KEGG pathway arh01100
Organism: Arthrobacter sp. Hiyo8 (Prokaryotes > Bacteria > Actinomycetota > Arthrobacter)
The steps and any description are KEGG's general ones. This genome's genes are matched to them by orthology.

Pyrimidine ribonucleotide biosynthesis, UMP => UDP/UTP,CDP/CTP (module M00052, complete in this genome):
Step 3: UTP <=> CTP. ATP + UTP + Ammonia <=> ADP + Orthophosphate + CTP (R00571, EC 6.3.4.2). Catalysed by CTP synthase: AHiyo8_12680. Alternatively: ATP + UTP + L-Glutamine + H2O <=> ADP + Orthophosphate + CTP + L-Glutamate (R00573, EC 6.3.4.2). Catalysed by CTP synthase: AHiyo8_12680.
Step 4: CTP <=> CDP. ATP + CDP <=> ADP + CTP (R00570, EC 2.7.4.6). Catalysed by nucleoside-diphosphate kinase: AHiyo8_60530.

Glucuronate degradation, glucuronate => pyruvate + glyceraldehyde-3P (module M00061, complete in this genome):
Step 1: D-Glucuronate <=> D-Fructuronate (R01482, EC 5.3.1.12). Catalysed by glucuronate isomerase: AHiyo8_52360.
Step 2: D-Fructuronate <=> D-Mannonate. D-Mannonate + NAD+ <=> D-Fructuronate + NADH + H+ (R02454, EC 1.1.1.57). Catalysed by fructuronate reductase: AHiyo8_52380, AHiyo8_64200.
Step 3: D-Mannonate <=> 2-Dehydro-3-deoxy-D-gluconate. D-Mannonate <=> 2-Dehydro-3-deoxy-D-gluconate + H2O (R05606, EC 4.2.1.8). Catalysed by mannonate dehydratase: AHiyo8_52420.
Step 4: 2-Dehydro-3-deoxy-D-gluconate <=> 2-Dehydro-3-deoxy-6-phospho-D-gluconate. ATP + 2-Dehydro-3-deoxy-D-gluconate <=> ADP + 2-Dehydro-3-deoxy-6-phospho-D-gluconate (R01541, EC 2.7.1.45). Catalysed by 2-dehydro-3-deoxygluconokinase: AHiyo8_36040, AHiyo8_64110.
Step 5: 2-Dehydro-3-deoxy-6-phospho-D-gluconate <=> Pyruvate + D-Glyceraldehyde 3-phosphate. 2-Dehydro-3-deoxy-6-phospho-D-gluconate <=> D-Glyceraldehyde 3-phosphate + Pyruvate (R05605, EC 4.1.2.14). Catalysed by 2-dehydro-3-deoxyphosphogluconate aldolase / (4S)-4-hydroxy-2-oxoglutarate aldolase: AHiyo8_09530, AHiyo8_36070, AHiyo8_47390, AHiyo8_64130.

Pentose phosphate pathway, oxidative phase, glucose-6P => ribulose-5P (module M00006, complete in this genome):
Step 1: beta-D-Glucose 6-phosphate <=> D-Glucono-1,5-lactone 6-phosphate. beta-D-Glucose 6-phosphate + NADP+ <=> D-Glucono-1,5-lactone 6-phosphate + NADPH + H+ (R02736, EC 1.1.1.363, 1.1.1.49). Catalysed by glucose-6-phosphate 1-dehydrogenase: AHiyo8_58500. Alternatively: beta-D-Glucose 6-phosphate + NAD+ <=> D-Glucono-1,5-lactone 6-phosphate + NADH + H+ (R10907, EC 1.1.1.363). Catalysed by glucose-6-phosphate 1-dehydrogenase: AHiyo8_58500.
Step 2: D-Glucono-1,5-lactone 6-phosphate <=> 6-Phospho-D-gluconate. D-Glucono-1,5-lactone 6-phosphate + H2O <=> 6-Phospho-D-gluconate (R02035, EC 3.1.1.31). Catalysed by 6-phosphogluconolactonase: AHiyo8_62850.
Step 3: 6-Phospho-D-gluconate <=> D-Ribulose 5-phosphate. 6-Phospho-D-gluconate + NADP+ <=> D-Ribulose 5-phosphate + CO2 + NADPH + H+ (R01528, EC 1.1.1.44). Catalysed by 6-phosphogluconate dehydrogenase: AHiyo8_34930, AHiyo8_59880. Alternatively: 6-Phospho-D-gluconate + NAD+ <=> D-Ribulose 5-phosphate + CO2 + NADH + H+ (R10221, EC 1.1.1.343). Catalysed by 6-phosphogluconate dehydrogenase: AHiyo8_34930, AHiyo8_59880.

Coenzyme A biosynthesis, pantothenate => CoA (module M00120, complete in this genome):
Step 1: Pantothenate <=> D-4'-Phosphopantothenate. ATP + Pantothenate <=> ADP + D-4'-Phosphopantothenate (R03018, EC 2.7.1.33). Catalysed by type I pantothenate kinase: AHiyo8_51490.
Step 2: D-4'-Phosphopantothenate <=> (R)-4'-Phosphopantothenoyl-L-cysteine. CTP + D-4'-Phosphopantothenate + L-Cysteine <=> CMP + Diphosphate + (R)-4'-Phosphopantothenoyl-L-cysteine (R04231, EC 6.3.2.5). Catalysed by phosphopantothenoylcysteine decarboxylase / phosphopantothenate---cysteine ligase: AHiyo8_65280.
Step 3: (R)-4'-Phosphopantothenoyl-L-cysteine <=> Pantetheine 4'-phosphate. (R)-4'-Phosphopantothenoyl-L-cysteine <=> Pantetheine 4'-phosphate + CO2 (R03269, EC 4.1.1.36). Catalysed by phosphopantothenoylcysteine decarboxylase / phosphopantothenate---cysteine ligase: AHiyo8_65280.
Step 4: Pantetheine 4'-phosphate <=> Dephospho-CoA. ATP + Pantetheine 4'-phosphate <=> Diphosphate + Dephospho-CoA (R03035, EC 2.7.7.3). Catalysed by pantetheine-phosphate adenylyltransferase: AHiyo8_58300.
Step 5: Dephospho-CoA <=> CoA. ATP + Dephospho-CoA <=> ADP + CoA (R00130, EC 2.7.1.24). Catalysed by dephospho-CoA kinase: AHiyo8_62380.

GABA (gamma-Aminobutyrate) shunt (module M00027, complete in this genome):
Step 1: L-Glutamate <=> 4-Aminobutanoate. L-Glutamate <=> 4-Aminobutanoate + CO2 (R00261, EC 4.1.1.15). Catalysed by glutamate decarboxylase: AHiyo8_64480.
Step 2: 4-Aminobutanoate <=> Succinate semialdehyde. 4-Aminobutanoate + 2-Oxoglutarate <=> Succinate semialdehyde + L-Glutamate (R01648, EC 2.6.1.19). Catalysed by 4-aminobutyrate aminotransferase: AHiyo8_pI68050; 4-aminobutyrate aminotransferase / (S)-3-amino-2-methylpropionate transaminase / 5-aminovalerate transaminase: AHiyo8_48110.
Step 3: Succinate semialdehyde <=> Succinate. Succinate semialdehyde + NAD+ + H2O <=> Succinate + NADH + H+ (R00713, EC 1.2.1.16). Catalysed by succinate-semialdehyde dehydrogenase / glutarate-semialdehyde dehydrogenase: AHiyo8_17130, AHiyo8_pI68510. Alternatively: Succinate semialdehyde + NADP+ + H2O <=> Succinate + NADPH + H+ (R00714, EC 1.2.1.16, 1.2.1.79). Catalysed by succinate-semialdehyde dehydrogenase / glutarate-semialdehyde dehydrogenase: AHiyo8_17130, AHiyo8_pI68510.

Adenine ribonucleotide biosynthesis, IMP => ADP,ATP (module M00049, complete in this genome):
Step 1: IMP <=> N6-(1,2-Dicarboxyethyl)-AMP. GTP + IMP + L-Aspartate <=> GDP + Orthophosphate + N6-(1,2-Dicarboxyethyl)-AMP (R01135, EC 6.3.4.4). Catalysed by adenylosuccinate synthase: AHiyo8_29700.
Step 2: N6-(1,2-Dicarboxyethyl)-AMP <=> AMP. N6-(1,2-Dicarboxyethyl)-AMP <=> Fumarate + AMP (R01083, EC 4.3.2.2). Catalysed by adenylosuccinate lyase: AHiyo8_37630.
Step 3: AMP <=> ADP. ATP + AMP <=> 2 ADP (R00127, EC 2.7.4.3). Catalysed by adenylate kinase: AHiyo8_43430, AHiyo8_50940.
Step 4: ADP <=> ATP. ATP + NDP <=> ADP + Nucleoside triphosphate (R00331, EC 2.7.4.6). Catalysed by nucleoside-diphosphate kinase: AHiyo8_60530.

C1-unit interconversion, prokaryotes (module M00140, complete in this genome):
Step 1: Tetrahydrofolate <=> 5,10-Methylenetetrahydrofolate. 5,10-Methylenetetrahydrofolate + Glycine + H2O <=> Tetrahydrofolate + L-Serine (R00945, EC 2.1.2.1). Catalysed by glycine hydroxymethyltransferase: AHiyo8_18510, AHiyo8_21540, AHiyo8_23140.
Step 2: 5,10-Methylenetetrahydrofolate <=> 5,10-Methenyltetrahydrofolate. 5,10-Methylenetetrahydrofolate + NADP+ <=> 5,10-Methenyltetrahydrofolate + NADPH (R01220, EC 1.5.1.5). Catalysed by methylenetetrahydrofolate dehydrogenase (NADP+) / methenyltetrahydrofolate cyclohydrolase: AHiyo8_07640, AHiyo8_18490.
Step 3: 5,10-Methenyltetrahydrofolate <=> 10-Formyltetrahydrofolate. 5,10-Methenyltetrahydrofolate + H2O <=> 10-Formyltetrahydrofolate + H+ (R01655, EC 3.5.4.9). Catalysed by methylenetetrahydrofolate dehydrogenase (NADP+) / methenyltetrahydrofolate cyclohydrolase: AHiyo8_07640, AHiyo8_18490.
Step 4: 10-Formyltetrahydrofolate <=> Tetrahydrofolate. Tetrahydrofolate + Formate + ATP <=> ADP + Orthophosphate + 10-Formyltetrahydrofolate (R00943, EC 6.3.4.3). Catalysed by formate--tetrahydrofolate ligase: AHiyo8_51680.

Formaldehyde assimilation, ribulose monophosphate pathway (module M00345, complete in this genome):
Step 1: D-Ribulose 5-phosphate + Formaldehyde <=> D-arabino-Hex-3-ulose 6-phosphate (R05338, EC 4.1.2.43). Catalysed by 3-hexulose-6-phosphate synthase: AHiyo8_33930.
Step 2: D-arabino-Hex-3-ulose 6-phosphate <=> D-Fructose 6-phosphate (R05339, EC 5.3.1.27). Catalysed by 6-phospho-3-hexuloisomerase: AHiyo8_33950.
Step 3: D-Fructose 6-phosphate <=> D-Fructose 1,6-bisphosphate. ATP + D-Fructose 6-phosphate <=> ADP + D-Fructose 1,6-bisphosphate (R00756, EC 2.7.1.11). Catalysed by ATP-dependent phosphofructokinase / diphosphate-dependent phosphofructokinase: AHiyo8_50330, AHiyo8_pI68970.
Step 4: D-Fructose 1,6-bisphosphate <=> D-Glyceraldehyde 3-phosphate. D-Fructose 1,6-bisphosphate <=> Glycerone phosphate + D-Glyceraldehyde 3-phosphate (R01068, EC 4.1.2.13). Catalysed by fructose-bisphosphate aldolase, class II: AHiyo8_15340, AHiyo8_29760.

Glycine cleavage system (module M00621, complete in this genome):
Step 1: Glycine + Lipoylprotein <=> [Protein]-S8-aminomethyldihydrolipoyllysine + CO2 (R03425, EC 1.4.4.2). Catalysed by glycine cleavage system P protein (glycine dehydrogenase): AHiyo8_23190.
Step 2: [Protein]-S8-aminomethyldihydrolipoyllysine + Tetrahydrofolate <=> Dihydrolipoylprotein + 5,10-Methylenetetrahydrofolate + Ammonia (R04125, EC 2.1.2.10). Catalysed by glycine cleavage system T protein (aminomethyltransferase): AHiyo8_23180.
Step 3: Dihydrolipoylprotein <=> Lipoylprotein. Dihydrolipoylprotein + NAD+ <=> Lipoylprotein + NADH + H+ (R03815, EC 1.8.1.4). Catalysed by dihydrolipoyl dehydrogenase: AHiyo8_11290.
Step 4: From the substrate of step 2: Glycine + Tetrahydrofolate <=> Ammonia + 5,10-Methylenetetrahydrofolate. Glycine + Tetrahydrofolate + NAD+ <=> 5,10-Methylenetetrahydrofolate + Ammonia + CO2 + NADH + H+ (R01221, EC 1.4.1.27). Catalysed by glycine cleavage system P protein (glycine dehydrogenase): AHiyo8_23190; dihydrolipoyl dehydrogenase: AHiyo8_11290; glycine cleavage system T protein (aminomethyltransferase): AHiyo8_23180; glycine cleavage system H protein: AHiyo8_12320, AHiyo8_23160.

Lipoic acid biosynthesis, plants and bacteria, octanoyl-ACP => dihydrolipoyl-E2/H (module M00881, complete in this genome):
Step 1: Octanoyl-[acp] <=> [Lipoyl-carrier protein E2]-N6-octanoyl-L-lysine. Octanoyl-[acp] + Lipoyl-carrier protein E2 <=> [Lipoyl-carrier protein E2]-N6-octanoyl-L-lysine + Acyl-carrier protein (R12427, EC 2.3.1.181). Catalysed by lipoyl(octanoyl) transferase: AHiyo8_11430.
Step 2: [Lipoyl-carrier protein E2]-N6-octanoyl-L-lysine <=> Enzyme N6-(dihydrolipoyl)lysine. [Lipoyl-carrier protein E2]-N6-octanoyl-L-lysine + [Fe-S] cluster scaffold protein carrying a [4Fe-4S]2+ cluster + 2 S-Adenosyl-L-methionine + 2 Reduced [2Fe-2S] ferredoxin + 8 H+ <=> Enzyme N6-(dihydrolipoyl)lysine + [Fe-S] cluster scaffold protein + 2 Hydrogen sulfide + 4 Fe2+ + 2 L-Methionine + 2 5'-Deoxyadenosine + 2 Oxidized [2Fe-2S] ferredoxin (R12423, EC 2.8.1.8). Catalysed by lipoyl synthase: AHiyo8_11440, AHiyo8_41080.
Step 3: From the substrate of step 1: Octanoyl-[acp] <=> [Glycine cleavage system H]-N6-octanoyl-L-lysine. Octanoyl-[acp] + Glycine cleavage system H <=> [Glycine cleavage system H]-N6-octanoyl-L-lysine + Acyl-carrier protein (R12428, EC 2.3.1.181). Catalysed by lipoyl(octanoyl) transferase: AHiyo8_11430.
Step 4: [Glycine cleavage system H]-N6-octanoyl-L-lysine <=> Dihydrolipoylprotein. [Glycine cleavage system H]-N6-octanoyl-L-lysine + [Fe-S] cluster scaffold protein carrying a [4Fe-4S]2+ cluster + 2 S-Adenosyl-L-methionine + 2 Reduced [2Fe-2S] ferredoxin + 8 H+ <=> Dihydrolipoylprotein + [Fe-S] cluster scaffold protein + 2 Hydrogen sulfide + 4 Fe2+ + 2 L-Methionine + 2 5'-Deoxyadenosine + 2 Oxidized [2Fe-2S] ferredoxin (R12424, EC 2.8.1.8). Catalysed by lipoyl synthase: AHiyo8_11440, AHiyo8_41080.

Serine biosynthesis, glycerate-3P => serine (module M00020, complete in this genome):
Step 1: 3-Phospho-D-glycerate <=> 3-Phosphonooxypyruvate. 3-Phospho-D-glycerate + NAD+ <=> 3-Phosphonooxypyruvate + NADH + H+ (R01513, EC 1.1.1.95). Catalysed by D-3-phosphoglycerate dehydrogenase / 2-oxoglutarate reductase: AHiyo8_57780.
Step 2: 3-Phosphonooxypyruvate <=> O-Phospho-L-serine. O-Phospho-L-serine + 2-Oxoglutarate <=> 3-Phosphonooxypyruvate + L-Glutamate (R04173, EC 2.6.1.52). Catalysed by phosphoserine aminotransferase: AHiyo8_22790.
Step 3: O-Phospho-L-serine <=> L-Serine. O-Phospho-L-serine + H2O <=> L-Serine + Orthophosphate (R00582, EC 3.1.3.3). Catalysed by phosphoserine phosphatase: AHiyo8_63280.

Proline biosynthesis, glutamate => proline (module M00015, complete in this genome):
Step 1: L-Glutamate <=> L-Glutamyl 5-phosphate. ATP + L-Glutamate <=> ADP + L-Glutamyl 5-phosphate (R00239, EC 2.7.2.11). Catalysed by glutamate 5-kinase: AHiyo8_60630.
Step 2: L-Glutamyl 5-phosphate <=> L-Glutamate 5-semialdehyde. L-Glutamate 5-semialdehyde + Orthophosphate + NADP+ <=> L-Glutamyl 5-phosphate + NADPH + H+ (R03313, EC 1.2.1.41). Catalysed by glutamate-5-semialdehyde dehydrogenase: AHiyo8_60640.
Step 3: L-Glutamate 5-semialdehyde <=> (S)-1-Pyrroline-5-carboxylate. L-Glutamate 5-semialdehyde <=> (S)-1-Pyrroline-5-carboxylate + H2O (R03314). Non-enzymatic.
Step 4: (S)-1-Pyrroline-5-carboxylate <=> L-Proline. L-Proline + NADP+ <=> (S)-1-Pyrroline-5-carboxylate + NADPH + H+ (R01251, EC 1.5.1.2). Catalysed by pyrroline-5-carboxylate reductase: AHiyo8_44850.

UDP-Glc biosynthesis, Glc => UDP-Glc (module M00549, complete in this genome):
Step 1: alpha-D-Glucose <=> alpha-D-Glucose 6-phosphate. ATP + alpha-D-Glucose <=> ADP + alpha-D-Glucose 6-phosphate (R01786, EC 2.7.1.2). Catalysed by glucokinase: AHiyo8_12200, AHiyo8_15370, AHiyo8_26900.
Step 2: alpha-D-Glucose 6-phosphate <=> D-Glucose 1-phosphate. D-Glucose 1-phosphate <=> alpha-D-Glucose 6-phosphate (R00959, EC 5.4.2.2). Catalysed by phosphoglucomutase: AHiyo8_33840.
Step 3: D-Glucose 1-phosphate <=> UDP-glucose. UTP + D-Glucose 1-phosphate <=> Diphosphate + UDP-glucose (R00289, EC 2.7.7.9). Catalysed by UTP--glucose-1-phosphate uridylyltransferase: AHiyo8_46480, AHiyo8_52150.

Betaine biosynthesis, choline => betaine (module M00555, complete in this genome):
Step 1: Choline <=> Betaine aldehyde. Choline + Acceptor <=> Betaine aldehyde + Reduced acceptor (R01025, EC 1.1.99.1). Catalysed by choline dehydrogenase: AHiyo8_21720.
Step 2: Betaine aldehyde <=> Betaine. Betaine aldehyde + NAD+ + H2O <=> Betaine + NADH + 2 H+ (R02565, EC 1.2.1.8). Catalysed by betaine-aldehyde dehydrogenase: AHiyo8_21730, AHiyo8_48100. Alternatively: Betaine aldehyde + NADP+ + H2O <=> Betaine + NADPH + 2 H+ (R02566, EC 1.2.1.8). Catalysed by betaine-aldehyde dehydrogenase: AHiyo8_21730, AHiyo8_48100.

Arginine biosynthesis, ornithine => arginine (module M00844, complete in this genome):
Step 1: Carbamoyl phosphate + L-Ornithine <=> L-Citrulline. Carbamoyl phosphate + L-Ornithine <=> Orthophosphate + L-Citrulline (R01398, EC 2.1.3.3). Catalysed by ornithine carbamoyltransferase: AHiyo8_12940.
Step 2: L-Citrulline + L-Aspartate <=> N-(L-Arginino)succinate. ATP + L-Citrulline + L-Aspartate <=> AMP + Diphosphate + N-(L-Arginino)succinate (R01954, EC 6.3.4.5). Catalysed by argininosuccinate synthase: AHiyo8_12920.
Step 3: N-(L-Arginino)succinate <=> L-Arginine + Fumarate. N-(L-Arginino)succinate <=> Fumarate + L-Arginine (R01086, EC 4.3.2.1). Catalysed by argininosuccinate lyase: AHiyo8_12900, AHiyo8_34300.

GDP-Man biosynthesis, Fru-6P => GDP-Man (module M01000, complete in this genome):
Step 1: D-Fructose 6-phosphate <=> D-Mannose 6-phosphate. D-Mannose 6-phosphate <=> D-Fructose 6-phosphate (R00772, EC 5.3.1.8). Catalysed by mannose-6-phosphate isomerase: AHiyo8_17430.
Step 2: D-Mannose 6-phosphate <=> D-Mannose 1-phosphate (R01818, EC 5.4.2.8). Catalysed by phosphomannomutase: AHiyo8_16310, AHiyo8_26680.
Step 3: D-Mannose 1-phosphate <=> GDP-mannose. GTP + D-Mannose 1-phosphate <=> Diphosphate + GDP-mannose (R00885, EC 2.7.7.13). Catalysed by mannose-1-phosphate guanylyltransferase: AHiyo8_18300.

Glycogen degradation, glycogen => glucose-6P (module M00855, complete in this genome):
Step 1: Starch <=> D-Glucose 1-phosphate. Starch + Orthophosphate <=> Amylose + D-Glucose 1-phosphate (R02111, EC 2.4.1.1). Catalysed by glycogen phosphorylase: AHiyo8_25900, AHiyo8_60750; 4-alpha-glucanotransferase: AHiyo8_32790; glycogen debranching enzyme: AHiyo8_25920.
Step 2: D-Glucose 1-phosphate <=> D-Glucose 6-phosphate (R08639, EC 5.4.2.2). Catalysed by phosphoglucomutase: AHiyo8_33840.

UDP-Galf biosynthesis, UDP-Glc => UDP-Galf (module M01004, complete in this genome):
Step 1: UDP-glucose <=> UDP-alpha-D-galactose (R00291, EC 5.1.3.2). Catalysed by UDP-glucose 4-epimerase: AHiyo8_53270.
Step 2: UDP-alpha-D-galactose <=> UDP-alpha-D-galactofuranose (R00505, EC 5.4.99.9). Catalysed by UDP-galactopyranose mutase: AHiyo8_55250.

Citrate cycle (TCA cycle, Krebs cycle) (module M00009, partly present):
Step 1: Acetyl-CoA + Oxaloacetate <=> Citrate. Reaction R00351 (AHiyo8_53260, AHiyo8_12590), as in step 1 of module M00010.
Step 2: Citrate <=> Isocitrate. Reaction R01325 (AHiyo8_10730, AHiyo8_10740), as in step 2 of module M00010. Then: Reaction R01900 (AHiyo8_10730, AHiyo8_10740), as in step 2 of module M00010. Alternatively: Reaction R01324 (AHiyo8_10730, AHiyo8_10740), as in step 2 of module M00010.
Step 3: Isocitrate <=> 2-Oxoglutarate. Reaction R01899 (AHiyo8_18940), as in step 3 of module M00010. Then: Reaction R00268 (AHiyo8_18940), as in step 3 of module M00010. Alternatively: Reaction R00267 (AHiyo8_18940), as in step 3 of module M00010.
Step 4: 2-Oxoglutarate + Enzyme N6-(lipoyl)lysine => [Dihydrolipoyllysine-residue succinyltransferase] S-succinyldihydrolipoyllysine. 2-Oxoglutarate + Thiamin diphosphate <=> 3-Carboxy-1-hydroxypropyl-ThPP + CO2 (R00621, EC 1.2.4.2). Catalysed by 2-oxoglutarate dehydrogenase E1 component: AHiyo8_56010. Then: 3-Carboxy-1-hydroxypropyl-ThPP + Enzyme N6-(lipoyl)lysine <=> [Dihydrolipoyllysine-residue succinyltransferase] S-succinyldihydrolipoyllysine + Thiamin diphosphate (R03316, EC 1.2.4.2). Catalysed by 2-oxoglutarate dehydrogenase E1 component: AHiyo8_56010. Alternatively: 2-Oxoglutarate + Enzyme N6-(lipoyl)lysine <=> [Dihydrolipoyllysine-residue succinyltransferase] S-succinyldihydrolipoyllysine + CO2 (R01700, EC 1.2.4.2). Catalysed by 2-oxoglutarate dehydrogenase E1 component: AHiyo8_56010.
Step 5: [Dihydrolipoyllysine-residue succinyltransferase] S-succinyldihydrolipoyllysine => Succinyl-CoA + Enzyme N6-(dihydrolipoyl)lysine. Reaction R02570. No gene is listed for this step.
Step 6: Enzyme N6-(dihydrolipoyl)lysine <=> Enzyme N6-(lipoyl)lysine. Enzyme N6-(dihydrolipoyl)lysine + NAD+ <=> Enzyme N6-(lipoyl)lysine + NADH + H+ (R07618, EC 1.8.1.4). Catalysed by dihydrolipoyl dehydrogenase: AHiyo8_11290.
Step 7: Succinyl-CoA <=> Succinate. ATP + Succinate + CoA <=> ADP + Orthophosphate + Succinyl-CoA (R00405, EC 6.2.1.5). Catalysed by succinyl-CoA synthetase alpha subunit: AHiyo8_22250; succinyl-CoA synthetase beta subunit: AHiyo8_22260.
Step 8: Succinate <=> Fumarate. Reaction R02164 (AHiyo8_18330, AHiyo8_18340, AHiyo8_18310, AHiyo8_18320), as in step 6 of module M00982.
Step 9: Fumarate <=> (S)-Malate. Reaction R01082 (AHiyo8_17530), as in step 7 of module M00982.
Step 10: (S)-Malate <=> Oxaloacetate. Reaction R00361 (AHiyo8_57620), as in step 8 of module M00982.

Tetrahydrofolate biosynthesis, GTP => THF (module M00126, partly present):
Step 1: GTP <=> Formamidopyrimidine nucleoside triphosphate. GTP + H2O <=> Formamidopyrimidine nucleoside triphosphate (R00428, EC 3.5.4.16). Catalysed by GTP cyclohydrolase IA: AHiyo8_07680.
Step 2: Formamidopyrimidine nucleoside triphosphate <=> 2,5-Diaminopyrimidine nucleoside triphosphate. Formamidopyrimidine nucleoside triphosphate + H2O <=> 2,5-Diaminopyrimidine nucleoside triphosphate + Formate (R05046, EC 3.5.4.16). Catalysed by GTP cyclohydrolase IA: AHiyo8_07680.
Step 3: 2,5-Diaminopyrimidine nucleoside triphosphate <=> 2,5-Diamino-6-(5'-triphosphoryl-3',4'-trihydroxy-2'-oxopentyl)-amino-4-oxopyrimidine (R05048, EC 3.5.4.16). Catalysed by GTP cyclohydrolase IA: AHiyo8_07680.
Step 4: 2,5-Diamino-6-(5'-triphosphoryl-3',4'-trihydroxy-2'-oxopentyl)-amino-4-oxopyrimidine <=> 7,8-Dihydroneopterin 3'-triphosphate. 7,8-Dihydroneopterin 3'-triphosphate + H2O <=> 2,5-Diamino-6-(5'-triphosphoryl-3',4'-trihydroxy-2'-oxopentyl)-amino-4-oxopyrimidine (R04639, EC 3.5.4.16). Catalysed by GTP cyclohydrolase IA: AHiyo8_07680.
Step 5: 7,8-Dihydroneopterin 3'-triphosphate <=> Dihydroneopterin phosphate. Reaction R04638. No gene is listed for this step.
Step 6: Dihydroneopterin phosphate <=> 7,8-Dihydroneopterin. Reaction R04621. No gene is listed for this step.
Step 7: 7,8-Dihydroneopterin <=> 6-(Hydroxymethyl)-7,8-dihydropterin. 7,8-Dihydroneopterin <=> Glycolaldehyde + 6-(Hydroxymethyl)-7,8-dihydropterin (R03504, EC 4.1.2.25). Catalysed by 7,8-dihydroneopterin aldolase/epimerase/oxygenase: AHiyo8_33460.
Step 8: 6-(Hydroxymethyl)-7,8-dihydropterin <=> 6-Hydroxymethyl-7,8-dihydropterin diphosphate. ATP + 6-(Hydroxymethyl)-7,8-dihydropterin <=> AMP + 6-Hydroxymethyl-7,8-dihydropterin diphosphate (R03503, EC 2.7.6.3). Catalysed by 2-amino-4-hydroxy-6-hydroxymethyldihydropteridine diphosphokinase: AHiyo8_33450.
Step 9: From the product of step 7: 6-(Hydroxymethyl)-7,8-dihydropterin <=> Dihydropteroate. 6-(Hydroxymethyl)-7,8-dihydropterin + 4-Aminobenzoate <=> Dihydropteroate + H2O (R03066, EC 2.5.1.15). Catalysed by dihydropteroate synthase: AHiyo8_33470.
Step 10: From the product of step 8: 6-Hydroxymethyl-7,8-dihydropterin diphosphate <=> Dihydropteroate. 6-Hydroxymethyl-7,8-dihydropterin diphosphate + 4-Aminobenzoate <=> Diphosphate + Dihydropteroate (R03067, EC 2.5.1.15). Catalysed by dihydropteroate synthase: AHiyo8_33470.
Step 11: Dihydropteroate <=> Dihydrofolate. ATP + Dihydropteroate + L-Glutamate <=> ADP + Orthophosphate + Dihydrofolate (R02237, EC 6.3.2.12, 6.3.2.17). Catalysed by dihydrofolate synthase / folylpolyglutamate synthase: AHiyo8_60510.
Step 12: Dihydrofolate <=> Tetrahydrofolate. Tetrahydrofolate + NAD+ <=> Dihydrofolate + NADH + H+ (R00936, EC 1.5.1.3). Catalysed by dihydrofolate reductase: AHiyo8_50120. Alternatively: Tetrahydrofolate + NADP+ <=> Dihydrofolate + NADPH + H+ (R00939, EC 1.5.1.3). Catalysed by dihydrofolate reductase: AHiyo8_50120.

Reductive pentose phosphate cycle (Calvin cycle) (module M00165, partly present):
Step 1: CO2 + D-Ribulose 1,5-bisphosphate <=> 3-Phospho-D-glycerate. Reaction R00024. No gene is listed for this step.
Step 2: 3-Phospho-D-glycerate <=> 3-Phospho-D-glyceroyl phosphate. ATP + 3-Phospho-D-glycerate <=> ADP + 3-Phospho-D-glyceroyl phosphate (R01512, EC 2.7.2.3). Catalysed by phosphoglycerate kinase: AHiyo8_62810.
Step 3: 3-Phospho-D-glyceroyl phosphate <=> D-Glyceraldehyde 3-phosphate. D-Glyceraldehyde 3-phosphate + Orthophosphate + NAD+ <=> 3-Phospho-D-glyceroyl phosphate + NADH + H+ (R01061, EC 1.2.1.12). Catalysed by glyceraldehyde 3-phosphate dehydrogenase (phosphorylating): AHiyo8_59990, AHiyo8_62800.
Step 4: D-Glyceraldehyde 3-phosphate <=> Glycerone phosphate (R01015, EC 5.3.1.1). Catalysed by triosephosphate isomerase (TIM): AHiyo8_62820.
Step 5: D-Glyceraldehyde 3-phosphate + Glycerone phosphate <=> D-Fructose 1,6-bisphosphate. Reaction R01068 (AHiyo8_15340, AHiyo8_29760), as in step 4 of module M00345.
Step 6: D-Fructose 1,6-bisphosphate <=> D-Fructose 6-phosphate. D-Fructose 1,6-bisphosphate + H2O <=> D-Fructose 6-phosphate + Orthophosphate (R00762, EC 3.1.3.11). Catalysed by fructose-1,6-bisphosphatase II: AHiyo8_17490.
Step 7: D-Fructose 6-phosphate + D-Glyceraldehyde 3-phosphate <=> D-Erythrose 4-phosphate + D-Xylulose 5-phosphate (R01067, EC 2.2.1.1). Catalysed by transketolase: AHiyo8_42920, AHiyo8_62910, AHiyo8_64360.
Step 8: D-Erythrose 4-phosphate + Glycerone phosphate <=> Sedoheptulose 1,7-bisphosphate. Sedoheptulose 1,7-bisphosphate <=> Glycerone phosphate + D-Erythrose 4-phosphate (R01829, EC 4.1.2.13). Catalysed by fructose-bisphosphate aldolase, class II: AHiyo8_15340, AHiyo8_29760.
Step 9: From the product of step 7: D-Erythrose 4-phosphate + D-Fructose 6-phosphate <=> Sedoheptulose 7-phosphate + D-Glyceraldehyde 3-phosphate. Reaction R08575. No gene is listed for this step.
Step 10: From the product of step 8: Sedoheptulose 1,7-bisphosphate <=> Sedoheptulose 7-phosphate. Reaction R01845. No gene is listed for this step.
Step 11: Sedoheptulose 7-phosphate + D-Glyceraldehyde 3-phosphate <=> D-Ribose 5-phosphate + D-Xylulose 5-phosphate (R01641, EC 2.2.1.1). Catalysed by transketolase: AHiyo8_42920, AHiyo8_62910, AHiyo8_64360.
Step 12: D-Ribose 5-phosphate <=> D-Ribulose 5-phosphate (R01056, EC 5.3.1.6). Catalysed by ribose 5-phosphate isomerase B: AHiyo8_03450, AHiyo8_20750, AHiyo8_30950, AHiyo8_42840, AHiyo8_60330.
Step 13: From the product of step 11: D-Xylulose 5-phosphate <=> D-Ribulose 5-phosphate. D-Ribulose 5-phosphate <=> D-Xylulose 5-phosphate (R01529, EC 5.1.3.1). Catalysed by ribulose-phosphate 3-epimerase: AHiyo8_10370.
Step 14: D-Ribulose 5-phosphate <=> D-Ribulose 1,5-bisphosphate. Reaction R01523. No gene is listed for this step.

Heme biosynthesis, plants and bacteria, glutamate => heme (module M00121, partly present):
Step 1: L-Glutamate <=> L-Glutamyl-tRNA(Glu). tRNA(Glu) + L-Glutamate + ATP <=> L-Glutamyl-tRNA(Glu) + Diphosphate + AMP (R05578, EC 6.1.1.17). Catalysed by glutamyl-tRNA synthetase: AHiyo8_38390, AHiyo8_57970, AHiyo8_57980.
Step 2: L-Glutamyl-tRNA(Glu) <=> (S)-4-Amino-5-oxopentanoate. Reaction R04109 (AHiyo8_53900), as in step 1 of module M00846.
Step 3: (S)-4-Amino-5-oxopentanoate <=> 5-Aminolevulinate. Reaction R02272 (AHiyo8_54030), as in step 2 of module M00846.
Step 4: 5-Aminolevulinate <=> Porphobilinogen. Reaction R00036 (AHiyo8_54010), as in step 3 of module M00846.
Step 5: Porphobilinogen <=> Hydroxymethylbilane. Reaction R00084 (AHiyo8_53990), as in step 4 of module M00846.
Step 6: Hydroxymethylbilane <=> Uroporphyrinogen III. Reaction R03165 (AHiyo8_54000), as in step 5 of module M00846.
Step 7: Uroporphyrinogen III <=> Coproporphyrinogen III. Uroporphyrinogen III <=> Coproporphyrinogen III + 4 CO2 (R03197, EC 4.1.1.37). Catalysed by uroporphyrinogen decarboxylase: AHiyo8_53920.
Step 8: Coproporphyrinogen III <=> Protoporphyrinogen IX. Reaction R03220 or R06895. No gene is listed for this step.
Step 9: Protoporphyrinogen IX <=> Protoporphyrin. Protoporphyrinogen IX + 3 Quinone <=> Protoporphyrin + 3 Hydroquinone (R09489, EC 1.3.5.3). Catalysed by menaquinone-dependent protoporphyrinogen oxidase: AHiyo8_20080.
Step 10: Protoporphyrin <=> Heme. Protoporphyrin + Fe2+ <=> Heme + 2 H+ (R00310, EC 4.98.1.1). Catalysed by protoporphyrin/coproporphyrin ferrochelatase: AHiyo8_53980.

Reductive citrate cycle (Arnon-Buchanan cycle) (module M00173, partly present):
Step 1: Acetyl-CoA <=> Pyruvate. Reaction R01196 or R10866. No gene is listed for this step.
Step 2: Pyruvate <=> Phosphoenolpyruvate. ATP + Pyruvate + H2O <=> AMP + Phosphoenolpyruvate + Orthophosphate (R00199, EC 2.7.9.2). Catalysed by pyruvate, water dikinase: AHiyo8_30480, AHiyo8_45780.
Step 3: Phosphoenolpyruvate <=> Oxaloacetate. Orthophosphate + Oxaloacetate <=> H2O + Phosphoenolpyruvate + CO2 (R00345, EC 4.1.1.31). Catalysed by phosphoenolpyruvate carboxylase: AHiyo8_28340.
  Alternative to steps 2-3: Pyruvate <=> Oxaloacetate. ATP + Pyruvate + HCO3- <=> ADP + Orthophosphate + Oxaloacetate (R00344, EC 6.4.1.1). Catalysed by pyruvate carboxylase: AHiyo8_12240.
Step 4: Oxaloacetate <=> (S)-Malate. Reaction R00342. No gene is listed for this step.
Step 5: (S)-Malate <=> Fumarate. Reaction R01082 (AHiyo8_17530), as in step 7 of module M00982.
Step 6: Fumarate <=> Succinate. Reaction R02164 (AHiyo8_18330, AHiyo8_18340, AHiyo8_18310, AHiyo8_18320), as in step 6 of module M00982.
Step 7: Succinate <=> Succinyl-CoA. Reaction R00405 (AHiyo8_22250, AHiyo8_22260), as in step 7 of module M00009.
Step 8: Succinyl-CoA <=> 2-Oxoglutarate. Reaction R01197. No gene is listed for this step.
Step 9: 2-Oxoglutarate <=> Isocitrate. Reaction R00267 (AHiyo8_18940), as in step 3 of module M00010.
Step 10: Isocitrate <=> cis-Aconitate. Reaction R01900 (AHiyo8_10730, AHiyo8_10740), as in step 2 of module M00010.
Step 11: cis-Aconitate <=> Citrate. Reaction R01325 (AHiyo8_10730, AHiyo8_10740), as in step 2 of module M00010.
Step 12: Citrate <=> (3S)-Citryl-CoA. Reaction R01322. No gene is listed for this step.
Step 13: (3S)-Citryl-CoA <=> Oxaloacetate + Acetyl-CoA. Reaction R00354. No gene is listed for this step.

Gluconeogenesis, oxaloacetate => fructose-6P (module M00003, partly present):
Step 1: Oxaloacetate <=> Phosphoenolpyruvate. GTP + Oxaloacetate <=> GDP + Phosphoenolpyruvate + CO2 (R00431, EC 4.1.1.32). Catalysed by phosphoenolpyruvate carboxykinase (GTP): AHiyo8_26770. Alternatively: ITP + Oxaloacetate <=> IDP + Phosphoenolpyruvate + CO2 (R00726, EC 4.1.1.32). Catalysed by phosphoenolpyruvate carboxykinase (GTP): AHiyo8_26770.
Step 2: Phosphoenolpyruvate <=> 2-Phospho-D-glycerate. Reaction R00658. No gene is listed for this step.
Step 3: 2-Phospho-D-glycerate <=> 3-Phospho-D-glycerate (R01518, EC 5.4.2.11). Catalysed by 2,3-bisphosphoglycerate-dependent phosphoglycerate mutase: AHiyo8_26080.
Step 4: 3-Phospho-D-glycerate <=> 3-Phospho-D-glyceroyl phosphate. Reaction R01512 (AHiyo8_62810), as in step 2 of module M00165.
Step 5: 3-Phospho-D-glyceroyl phosphate <=> D-Glyceraldehyde 3-phosphate. Reaction R01061 (AHiyo8_59990, AHiyo8_62800), as in step 3 of module M00165.
Step 6: D-Glyceraldehyde 3-phosphate <=> Glycerone phosphate. Reaction R01015 (AHiyo8_62820), as in step 4 of module M00165.
Step 7: Glycerone phosphate + D-Glyceraldehyde 3-phosphate <=> D-Fructose 1,6-bisphosphate. Reaction R01068 (AHiyo8_15340, AHiyo8_29760), as in step 4 of module M00345.
Step 8: D-Fructose 1,6-bisphosphate <=> D-Fructose 6-phosphate. Reaction R00762 (AHiyo8_17490), as in step 6 of module M00165.

Methionine biosynthesis, aspartate => homoserine => methionine (module M00017, partly present):
Step 1: L-Aspartate <=> 4-Phospho-L-aspartate. Reaction R00480 (AHiyo8_29350), as in step 1 of module M00016.
Step 2: 4-Phospho-L-aspartate <=> L-Aspartate 4-semialdehyde. Reaction R02291 (AHiyo8_50100), as in step 2 of module M00016.
Step 3: L-Aspartate 4-semialdehyde <=> L-Homoserine. Reaction R01773 (AHiyo8_32640, AHiyo8_56410), as in step 3 of module M00018. Alternatively: Reaction R01775 (AHiyo8_32640, AHiyo8_56410), as in step 3 of module M00018.
Step 4: L-Homoserine <=> O-Succinyl-L-homoserine. Succinyl-CoA + L-Homoserine <=> CoA + O-Succinyl-L-homoserine (R01777, EC 2.3.1.46). Catalysed by homoserine O-acetyltransferase/O-succinyltransferase: AHiyo8_15190.
Step 5: O-Succinyl-L-homoserine <=> L-Cystathionine. O-Succinyl-L-homoserine + L-Cysteine <=> L-Cystathionine + Succinate (R03260, EC 2.5.1.48). Catalysed by cystathionine gamma-synthase: AHiyo8_26120, AHiyo8_48850.
